G_Riboflavin metabolism in an organism or community that the file does not name
Subsystem of haeplu (asaldivar93/haematococcus_lacustris), a genome-scale metabolic model of an organism or community that the file does not name. It holds 9 reactions and 3 genes.

- 5,6-Dimethylbenzimidazole + H2O + Ammonium + Nicotinate D-ribonucleotide + 3 O2 ⇌ 3 Formate + 5 H+ + Phosphate + Riboflavin in the cytoplasm. dimethylbenzimidazole-riboflavin conversion, no gene assigned.
- 2,5-Diamino-6-hydroxy-4-(5'-phosphoribosylamino)-pyrimidine + H2O → 5-Amino-6-(5'-phosphoribosylamino)uracil + Ammonium in the chloroplast. 2,5-Diamino-6-hydroxy-4-(5-phosphoribosylamino)-pyrimidine 2-aminohydrolase, encoded by KAL6756403.1.
- 5-Amino-6-(5'-phosphoribosylamino)uracil + H+ + Nicotinamide adenine dinucleotide phosphate - reduced → 5-Amino-6-(5'-phosphoribitylamino)uracil + Nicotinamide adenine dinucleotide phosphate in the chloroplast. 5-amino-6-(5-phosphoribitylamino)uracil:NADP+ 1'-oxidoreductase (EC 1.1.1.193), encoded by KAL6756403.1.
- 5-Amino-6-(5'-phosphoribitylamino)uracil + H2O → 4-(1-D-Ribitylamino)-5-aminouracil + Phosphate in the chloroplast. 5-Amino-6-(1-D-ribitylamino)uracil synthase (EC 3.1.3.-, 3.1.3.104), no gene assigned.
- 5,6-Dimethylbenzimidazole + Nicotinate D-ribonucleotide → N1-(5-Phospho-alpha-D-ribosyl)-5,6-dimethylbenzimidazole + H+ + Nicotinate in the cytoplasm. nicotinate-nucleotide---dimethylbenzimidazole phosphoribosyltransferase (EC 2.4.2.21), no gene assigned.
- N1-(5-Phospho-alpha-D-ribosyl)-5,6-dimethylbenzimidazole + H2O → Phosphate + N1-(alpha-D-ribosyl)-5,6-dimethylbenzimidazole in the cytoplasm. alpha-ribazole synthase, no gene assigned.
- alpha-D-Ribose 5-phosphate → 3,4-dihydroxy-2-butanone 4-phosphate + Formate + H+ in the chloroplast. D-ribulose 5-phosphate formate-lyase, no gene assigned.
- FMN + H2O → Phosphate + Riboflavin in the cytoplasm. riboflavin-5-phosphate phosphohydrolase (acid optimum), encoded by KAL6757691.1.
- 2 6,7-Dimethyl-8-(1-D-ribityl)lumazine + H+ → 4-(1-D-Ribitylamino)-5-aminouracil + Riboflavin in the chloroplast. riboflavin synthase (EC 2.5.1.9), encoded by KAL6763598.1.